iCW773_fewerdemands_psilocybin - Copy (27410/group-assignment-2021-Group-13-Psilocybin-production-in-Corynebacterium-glutamicum), a genome-scale metabolic model of Corynebacterium glutamicum ATCC 13032: subsystems with one or two reactions
The model file names no subsystems; reactions are grouped by the subsystem or pathway that their identifiers have in BiGG, VMH, KEGG or MetaCyc, so a group may be only a fragment of its pathway.

Glycine, serine and threonine metabolism
- Betaine aldehyde + H2O + NAD+ -> Glycine betaine + 2 H+ + NADH in the cytosol. betaine-aldehyde dehydrogenase (EC 1.2.1.8), encoded by cg0637. Closed in the default model.

Alternate Carbon and Nitrogen source, Amines and Polyamines Metabolism
- Betaine aldehyde + H2O + NADP+ -> Glycine betaine + 2 H+ + NADPH in the cytosol. betaine-aldehyde dehydrogenase (EC 1.2.1.8), encoded by cg0637. Closed in the default model.

Butanoate metabolism
- CO2 + H2O -> H+ + Bicarbonate in the cytosol. HCO3 equilibration reaction (EC 4.2.1.1), encoded by cg2954.

Sulfur metabolism
- 5 H+ + 3 NADPH + Sulfite -> 3 H2O + Hydrogen sulfide + 3 NADP+ in the cytosol. sulfite reductase (NADPH2), encoded by cg3118 and cg3119.

Fatty acid biosynthesis
- ATP + Holo-[carboxylase] + CO2 + H2O -> ADP + carboxybiotin-carboxyL_carrier protein + 2 H+ + Phosphate in the cytosol. Biotin carboxylase (EC 6.3.4.14, 6.4.1.1), no gene assigned. Closed in the default model.

Glyoxylate Metabolism
- ATP + (R)-Glycerate -> 3-Phospho D glycerate + ADP + H+ in the cytosol. glycerate kinase (EC 2.7.1.31), encoded by cg2283. Closed in the default model.

Inositol phosphate metabolism
- D_Glucose 6-phosphate -> 1D_myo-Inositol 3-phosphate in the cytosol. myo-inositol 1-phosphate synthase (EC 5.5.1.4), encoded by cg3323. Closed in the default model.

Lipopolysaccharide Biosynthesis / Recycling
- (R)-3-HydroxytetradecanoyL_[acyL_carrier protein] + UDP-3-O-(3-hydroxytetradecanoyl) D glucosamine -> acyl carrier protein + H+ + UDP-2,3_Bis(3-hydroxytetradecanoyl)glucosamine in the cytosol. UDP-3-O-(3-hydroxymyristoyl)glucosamine acyltransferase (EC 2.3.1.191), encoded by cg1578 or cg2472 or cg3050 or cg3163 or cg3200. Closed in the default model.
- (R)-3-HydroxytetradecanoyL_[acyL_carrier protein] + UDP-N-acetyL D glucosamine -> acyl carrier protein + UDP-3-O-(3-hydroxytetradecanoyl)-N-acetylglucosamine in the cytosol. UDP-N-acetylglucosamine acyltransferase (EC 2.3.1.129), encoded by cg1578 or cg2472 or cg3050 or cg3163 or cg3200. Closed in the default model.

Methylglyoxal Metabolism
- H2O + (R) S Lactoylglutathione -> Reduced glutathione + H+ + D_Lactate in the cytosol. hydroxyacylglutathione hydrolase (EC 3.1.2.6), encoded by cg0071. Closed in the default model.
- Reduced glutathione + Methylglyoxal -> (R) S Lactoylglutathione in the cytosol. lactoylglutathione lyase (EC 4.4.1.5), encoded by cg1073. Closed in the default model.

Murein Recycling
- N-Acetyl-D-glucosamine(anhydrous)N-Acetylmuramyl-tetrapeptide + H2O -> L alanine D glutamate Meso-2,6 Diaminoheptanedioate D alanine + N-AcetyL_D_glucosamine(anhydrous)N-Acetylmuramic acid in the cytosol. N-AcetyL_D_glucosamine(anhydrous)N-AcetylmuramyL_tetrapeptide amidase, encoded by cg0789. Closed in the default model.

Nucleotide Metabolism
- ATP + dAMP <-> ADP + dADP in the cytosol. adenylate kinase (EC 2.7.4.3), encoded by cg0648.

Biomass and maintenance functions
- ATP + H2O -> ADP + H+ + Phosphate in the cytosol. nucleoside-triphosphatase (ATP) (EC 3.6.1.15, 3.6.1.3, 3.6.1.5), no gene assigned.
- ATP + H2O -> ADP + H+ + Phosphate in the cytosol. ATP maintenance requirement (EC 3.6.1.15, 3.6.1.3, 3.6.1.5), no gene assigned.

ROS Detoxification
- 2 Hydrogen peroxide -> 2 H2O + O2 in the cytosol. catalase (EC 1.11.1.21, 1.11.1.6), encoded by cg0310. Closed in the default model.
- 2 H+ + 2 Superoxide anion -> Hydrogen peroxide + O2 in the cytosol. superoxide dismutase (EC 1.15.1.1), encoded by cg3237. Closed in the default model.

Respiration
- ATP + Phosphate <-> ADP + Diphosphate in the cytosol. polyphosphate kinase, no gene assigned.